One subsystem of AGORA 1.03 Bacteroides salyersiae WAL 10018 = DSM 18765 = JCM 12988, a genome-scale metabolic model of Bacteroides salyersiae WAL 10018 = DSM 18765 = JCM 12988: 10 reactions and 14 genes.

- acetoacetate + ATP + Coenzyme A → Acetoacetyl-CoA + AMP + Diphosphate in the cytosol. Acetoacetyl Coenzyme A:Acetate Coa-Transferase (EC 6.2.1.16), encoded by (g.29562.CDS.4268 or g.29562.CDS.430 or g.29562.CDS.3641 or g.29562.CDS.1840 or g.29562.CDS.2284) and unknown gene.
- (Z)-but-2-ene-1,2,3-tricarboxylate + Water ⇌ (2S,3R)-3-hydroxybutane-1,2,3-tricarboxylate in the cytosol. 2-Methylisocitrate Dehydratase (EC 4.2.1.99), encoded by g.29562.CDS.3636.
- Succinyl-CoA ⇌ (R)-methylmalonyl-CoA(5-) in the cytosol. Methylmalonyl-CoA mutase, encoded by g.29562.CDS.3296 or g.29562.CDS.2931.
- (R)-methylmalonyl-CoA(5-) ⇌ (S)-methylmalonyl-CoA(5-) in the cytosol. methylmalonyl-CoA epimerase (EC 5.1.99.1), encoded by g.29562.CDS.2434.
- (S)-methylmalonyl-CoA(5-) + pyruvate ⇌ Oxaloacetate + Propanoyl-CoA in the cytosol. S 2 Methyl 3 oxopropanoyl CoA pyruvate carboxyltransferase, encoded by g.29562.CDS.3843.
- Malonyl-CoA + pyruvate ⇌ Acetyl-CoA + Oxaloacetate in the cytosol. Malonyl CoA pyruvate carboxytransferase, encoded by g.29562.CDS.3843.
- hydrogenphosphate + Propanoyl-CoA → Coenzyme A + Propanoyl phosphate in the cytosol. Phosphate acetyltransferase (EC 2.3.1.222, 2.3.1.8), encoded by g.29562.CDS.1135.
- ADP + Propanoyl phosphate ⇌ ATP + propionate in the cytosol. Propionate kinase (EC 2.7.2.15), encoded by g.29562.CDS.1267.
- Coenzyme A + 3-oxopropanoate + Nicotinamide adenine dinucleotide phosphate ⇌ proton + Malonyl-CoA + Nicotinamide adenine dinucleotide phosphate - reduced in the cytosol. 3-Oxopropanoate:NADP+ oxidoreductase (decarboxylating, CoA-acetylating), encoded by g.29562.CDS.1602.
- 2-Oxobutanoate + Coenzyme A → Formate + Propanoyl-CoA in the cytosol. 2-Oxobutanoate formate lyase (EC 2.3.1, 2.3.1.54), encoded by g.29562.CDS.25.

Subsystem: Propanoate metabolism